Novobiocin biosynthesis - Gardnerella vaginalis 409-05
KEGG pathway gva00401
Organism: Gardnerella vaginalis 409-05 (Prokaryotes > Bacteria > Actinomycetota > Gardnerella)
Projected from a reference pathway through KEGG orthologs, so not all of it need apply to this organism.
Only part of this genome's gene assignments is listed here.
Class: Metabolism > Biosynthesis of other secondary metabolites

[Reactions]
L-Tyrosine <=> 3-(4-Hydroxyphenyl)pyruvate. L-Tyrosine + 2-Oxoglutarate <=> 3-(4-Hydroxyphenyl)pyruvate + L-Glutamate (R00734, EC 2.6.1.1, 2.6.1.9). Catalysed by aspartate aminotransferase: HMPREF0424_1220; histidinol-phosphate aminotransferase: hisC (HMPREF0424_0235).
Prephenate => 3-(4-Hydroxyphenyl)pyruvate. Prephenate + NAD+ <=> 3-(4-Hydroxyphenyl)pyruvate + CO2 + NADH + H+ (R01728, EC 1.3.1.12). Catalysed by prephenate dehydrogenase: HMPREF0424_0483.
